Organism: Homo sapiens
Category: Metabolic

Summary
A triglyceride (TG, triacylglycerol, TAG, or triacylglyceride) is an ester derived from glycerol and three fatty acids. Triglycerides are the main constituents of body fat in humans and other animals, as well as vegetable fat. They are also present in the blood to enable the bidirectional transference of adipose fat and blood glucose from the liver, and are a major component of human skin oils. (Wikipedia) De novo biosynthesis of triglycerides is also known as the phosphatidic acid pathway, and it is mainly associated with the liver and adipose tissue. All membrane-localized enzymes are coloured dark green in the image. First, dihydroxyacetone phosphate (or glycerone phosphate) from glycolysis is used by the cytosolic enzyme glycerol-3-phosphate dehydrogenase [NAD(+)] to synthesize sn-glycerol 3-phosphate. Second, the mitochondrial outer membrane enzyme glycerol-3-phosphate acyltransferase esterifies an acyl-group to the sn-1 position of sn-glycerol 3-phosphate to form 1-acyl-sn-glycerol 3-phosphate (lysophosphatidic acid or LPA). The next three steps are localized to the endoplasmic reticulum membrane. The enzyme 1-acyl-sn-glycerol-3-phosphate acyltransferase converts LPA into phosphatidic acid (1,2-diacyl-sn-glycerol 3-phosphate) by esterifying an acyl-group to the sn-2 position of the glycerol backbone. Next, magnesium-dependent phosphatidate phosphatase catalyzes the conversion of phosphatidic acid into diacylglycerol. Last, the enzyme diacylglycerol O-acyltransferase synthesizes triacylglycerol from diacylglycerol and a fatty acyl-CoA.

Reactions and transport
1. NADH + Dihydroxyacetone phosphate + Hydrogen Ion => NAD + Glycerol 3-phosphate; catalysed by Glycerol-3-phosphate dehydrogenase [NAD(+)], cytoplasmic (GPD1)
2. Isodocosanoyl-CoA + Glycerol 3-phosphate => Coenzyme A + LPA(i-22:0/0:0); catalysed by Glycerol-3-phosphate acyltransferase 1, mitochondrial (GPAM)
3. LPA(i-22:0/0:0) + Tetradecanoyl-CoA => Coenzyme A + PA(i-22:0/14:0); catalysed by 1-acyl-sn-glycerol-3-phosphate acyltransferase alpha (AGPAT1)
4. PA(i-22:0/14:0) + Water => DG(i-22:0/14:0/0:0) + Phosphate; catalysed by Phosphatidate phosphatase LPIN1 (LPIN1)
5. DG(i-22:0/14:0/0:0) + Lauroyl-CoA => Coenzyme A + TG(i-22:0/14:0/12:0); catalysed by Diacylglycerol O-acyltransferase 1 (DGAT1)

Linked pathways
Glycolysis via Dihydroxyacetone phosphate

Proteins
Glycerol-3-phosphate acyltransferase 1, mitochondrial (GPAM, Q9HCL2); Glycerol-3-phosphate dehydrogenase [NAD(+)], cytoplasmic (GPD1, P21695); 1-acyl-sn-glycerol-3-phosphate acyltransferase alpha (AGPAT1, Q99943); Diacylglycerol O-acyltransferase 1 (DGAT1, O75907); Phosphatidate phosphatase LPIN1 (LPIN1, Q14693)

Metabolites
Coenzyme A; DG(i-22:0/14:0/0:0); Dihydroxyacetone phosphate; Glycerol 3-phosphate; Hydrogen Ion; Isodocosanoyl-CoA; LPA(i-22:0/0:0); Lauroyl-CoA; NAD; NADH; PA(i-22:0/14:0); Phosphate; TG(i-22:0/14:0/12:0); Tetradecanoyl-CoA; Water

References
PMID 18238778, PMID 21873652, PMID 16214399, PMID 8944226, PMID 24549054, PMID 7772607, PMID 14702039, PMID 17974005

Pathway: De Novo Triacylglycerol Biosynthesis TG(i-22:0/14:0/12:0) (SMP0041667, PW042571)